One subsystem of AGORA 1.03 Anaerococcus vaginalis ATCC 51170, a genome-scale metabolic model of Anaerococcus vaginalis ATCC 51170: 4 reactions and 6 genes.

1. Acetylornithine deacetylase, reversible
   N(2)-acetyl-L-ornithine + H2O <=> acetate + Ornithine  (cytosol)
   Genes: g.2788.peg.1549 or g.2788.peg.1461

2. ornithine carbamoyltransferase, EC 2.1.3.3
   Carbamoyl phosphate + Ornithine <=> L-citrulline + H+ + phosphate  (cytosol)
   Genes: g.2788.peg.1148 or g.2788.peg.1248

3. Ornithine Decarboxylase, EC 4.1.1.17
   H+ + Ornithine => CO2 + Putrescine  (cytosol)
   Genes: g.2788.peg.161 or g.2788.peg.1204

4. L-Glutamate 5-Semialdehyde Dehydratase (Spontaneous)
   L-Glutamate 5-semialdehyde => 1-Pyrroline-5-carboxylate + H2O + H+  (cytosol)
   Genes: unknown gene

Subsystem: Urea cycle